Cardiolipin Biosynthesis CL(18:2(9Z,12Z)/20:2(11Z,14Z)/20:2(11Z,14Z)/20:3(11Z,14Z,17Z)) (SMP0296037)

Organism: Mus musculus
Category: Metabolite Pathway / Metabolic

Summary
Cardiolipin (CL) is an important component of the inner mitochondrial membrane where it constitutes about 20% of the total lipid composition. It is essential for the optimal function of numerous enzymes that are involved in mitochondrial energy metabolism (Wikipedia). Cardiolipin biosynthesis occurs mainly in the mitochondria, but there also exists an alternative synthesis route for CDP-diacylglycerol that takes place in the endoplasmic reticulum. This second route may supplement this pathway. All membrane-localized enzymes are coloured dark green in the image. First, dihydroxyacetone phosphate (or glycerone phosphate) from glycolysis is used by the cytosolic enzyme glycerol-3-phosphate dehydrogenase [NAD(+)] to synthesize sn-glycerol 3-phosphate. Second, the mitochondrial outer membrane enzyme glycerol-3-phosphate acyltransferase esterifies an acyl-group to the sn-1 position of sn-glycerol 3-phosphate to form 1-acyl-sn-glycerol 3-phosphate (lysophosphatidic acid or LPA). Third, the enzyme 1-acyl-sn-glycerol-3-phosphate acyltransferase converts LPA into phosphatidic acid (PA or 1,2-diacyl-sn-glycerol 3-phosphate) by esterifying an acyl-group to the sn-2 position of the glycerol backbone. PA is then transferred to the inner mitochondrial membrane to continue cardiolipin synthesis. Fourth, magnesium-dependent phosphatidate cytidylyltransferase catalyzes the conversion of PA into CDP-diacylglycerol. Fifth, CDP-diacylglycerol--glycerol-3-phosphate 3-phosphatidyltransferase synthesizes phosphatidylglycerophosphate (PGP). Sixth, phosphatidylglycerophosphatase and protein-tyrosine phosphatase dephosphorylates PGP to form phosphatidylglycerol (PG). Last, cardiolipin synthase catalyzes the synthesis of cardiolipin by transferring a phosphatidyl group from a second CDP-diacylglycerol to PG. It requires a divalent metal cation cofactor.

References
PMID 3027100, PMID 3755721, PMID 3015943, PMID 1721057, PMID 16682971, PMID 16141072